1280940.3 (emmamglass/Bacterial_Pathogens_GENRE_Database): Galactose metabolism
Organism: Mycoplasmoides pneumoniae M2592
7 reactions and 4 genes.
The model file names no subsystems; reactions are grouped by the subsystem or pathway that their identifiers have in BiGG, VMH, KEGG or MetaCyc, so a group may be only a fragment of its pathway.
Identifiers like mpn:MPN302 are KEGG genes, often of other species, which seem to stand in for this genome's matching genes.

1. CTP:D-Tagatose 6-phosphate 1-phosphotransferase, EC 2.7.1.11
   D-Tagatose 6-phosphate + CTP <-> D-Tagatose 1,6-biphosphate + H+ + CDP  (cytosol)
   Genes: mpn:MPN302

2. ITP:D-Tagatose 6-phosphate 1-phosphotransferase, EC 2.7.1.11
   ITP + D-Tagatose 6-phosphate <-> H+ + IDP + D-Tagatose 1,6-biphosphate  (cytosol)
   Genes: mpn:MPN302

3. UTP:D-Tagatose 6-phosphate 1-phosphotransferase, EC 2.7.1.11
   UTP + D-Tagatose 6-phosphate <-> UDP + H+ + D-Tagatose 1,6-biphosphate  (cytosol)
   Genes: mpn:MPN302

4. ATP:D-tagatose-6-phosphate 1-phosphotransferase, EC 2.7.1.11, 2.7.1.144, 2.7.1.56
   ATP + D-Tagatose 6-phosphate <-> ADP + H+ + D-Tagatose 1,6-biphosphate  (cytosol)
   Genes: mpn:MPN302

5. Galactan Galactohydrolase, EC 3.2.1.145, 3.2.1.23
   H2O -> beta D-Galactose  (cytosol)
   Genes: arh:AHiyo8_44430

6. 4-epimerase, EC 5.1.3.2
   UDP-glucose <-> UDP-galactose  (cytosol)
   Genes: mpn:MPN257

7. UDP-D-galactopyranose furanomutase, EC 5.4.99.9
   UDP-galactose <-> UDP-D-galacto-1,4-furanose  (cytosol)
   Genes: mpm:MPNA2780

Genes: mpn:MPN302, mpm:MPNA2780, arh:AHiyo8_44430, mpn:MPN257